ModelinRefCondition_pgp183_6_9_12_c (bgoli/cbmpy-dev): Vitamins and Cofactor Biosynthesis
Organism: an organism or community that the file does not name
4 reactions.
The model file names no subsystems; reactions are grouped by the subsystem or pathway that their identifiers have in BiGG, VMH, KEGG or MetaCyc, so a group may be only a fragment of its pathway.

1. cob(II)yrinic acid a,c-diamide reductase (CYRDAR)
   NADH + 2 Cob(II)yrinate a,c diamide => H+ + NAD+ + 2 Cob(I)yrinate a,c diamide  (cytosol)

2. phosphopantothenate-cysteine ligase (PPNCL), EC 6.3.2.5
   CTP + L-Cysteine + D-4'-Phosphopantothenate => H+ + Phosphate + CDP + N-((R)-4-Phosphopantothenoyl)-L-cysteine  (cytosol)

3. adenosylcobinamide-phosphate synthase (ADCPS2), EC 6.3.1.10
   ATP + Adenosyl cobyrinate hexaamide, Adenosylcobyric acid + D-1-Aminopropan-2-ol O-phosphate => ADP + H+ + Adenosyl cobinamide phosphate + Phosphate  (cytosol)

4. adenosylcobinamide-phosphate synthase (ADCPS1), EC 6.3.1.10
   ATP + Adenosyl cobyrinate hexaamide, Adenosylcobyric acid + 1-Aminopropan-2-ol => ADP + H+ + Phosphate + Adenosyl cobinamide  (cytosol)